Fluorobenzoate degradation - Halomonas sp. FeN2
KEGG pathway hafn00364
Organism: Halomonas sp. FeN2 (Prokaryotes > Bacteria > other Gammaproteobacteria > Halomonas)
Projected from a reference pathway through KEGG orthologs, so not all of it need apply to this organism.
Only part of this genome's gene assignments is listed here.
Class: Metabolism > Xenobiotics biodegradation and metabolism

Reactions:
  2-Bromomaleylacetate => 2-Maleylacetate. 2-Bromomaleylacetate + NADH + H+ <=> 2-Maleylacetate + NAD+ + Bromide (R07781, EC 1.3.1.32). Catalysed by maleylacetate reductase: KF947_00540.
  2-Fluorobenzoate => 2-Fluorocyclohexadiene-cis,cis-1,2-diol-1-carboxylate. 2-Fluorobenzoate + NADH + H+ + Oxygen <=> 2-Fluorocyclohexadiene-cis,cis-1,2-diol-1-carboxylate + NAD+ (R08100, EC 1.14.12.10). Catalysed by benzoate/toluate 1,2-dioxygenase subunit alpha: KF947_10575, KF947_10605; benzoate/toluate 1,2-dioxygenase subunit beta: benB (KF947_10570), benB (KF947_10600).
  2-Fluorobenzoate => 6-Fluorocyclohexadiene-cis,cis-1,2-diol-1-carboxylate. 2-Fluorobenzoate + NADH + H+ + Oxygen <=> 6-Fluorocyclohexadiene-cis,cis-1,2-diol-1-carboxylate + NAD+ (R08101, EC 1.14.12.10). Catalysed by benzoate/toluate 1,2-dioxygenase subunit alpha: KF947_10575, KF947_10605; benzoate/toluate 1,2-dioxygenase subunit beta: benB.
  3-Fluorocatechol => 2-Fluoro-cis,cis-muconate. 3-Fluorocatechol + Oxygen <=> 2-Fluoro-cis,cis-muconate (R08114, EC 1.13.11.1). Catalysed by catechol 1,2-dioxygenase: catA (KF947_10580), catA (KF947_10610).
  4-Fluorocatechol => 3-Fluoro-cis,cis-muconate. 4-Fluorocatechol + Oxygen <=> 3-Fluoro-cis,cis-muconate (R08115, EC 1.13.11.1). Catalysed by catechol 1,2-dioxygenase: catA.
  3-Fluoro-cis,cis-muconate <=> 4-Fluoromuconolactone (R08116, EC 5.5.1.1). Catalysed by muconate cycloisomerase: KF947_10620.
  3-Fluorobenzoate => 3-Fluorocyclohexadiene-cis,cis-1,2-diol-1-carboxylate. 3-Fluorobenzoate + NADH + Oxygen + H+ <=> 3-Fluorocyclohexadiene-cis,cis-1,2-diol-1-carboxylate + NAD+ (R08108, EC 1.14.12.10). Catalysed by benzoate/toluate 1,2-dioxygenase subunit alpha: KF947_10575, KF947_10605; benzoate/toluate 1,2-dioxygenase subunit beta: benB.
  3-Fluorocyclohexadiene-cis,cis-1,2-diol-1-carboxylate => 3-Fluorocatechol. 3-Fluorocyclohexadiene-cis,cis-1,2-diol-1-carboxylate + NAD+ <=> 3-Fluorocatechol + NADH + CO2 + H+ (R08111, EC 1.3.1.25). Catalysed by dihydroxycyclohexadiene carboxylate dehydrogenase: KF947_10590.
  3-Fluorobenzoate => 5-Fluorocyclohexadiene-cis,cis-1,2-diol-1-carboxylate. 3-Fluorobenzoate + NADH + H+ + Oxygen <=> 5-Fluorocyclohexadiene-cis,cis-1,2-diol-1-carboxylate + NAD+ (R08109, EC 1.14.12.10). Catalysed by benzoate/toluate 1,2-dioxygenase subunit alpha: KF947_10575, KF947_10605; benzoate/toluate 1,2-dioxygenase subunit beta: benB.
  5-Fluorocyclohexadiene-cis,cis-1,2-diol-1-carboxylate => 4-Fluorocatechol. 5-Fluorocyclohexadiene-cis,cis-1,2-diol-1-carboxylate + NAD+ <=> 4-Fluorocatechol + NADH + CO2 + H+ (R08112, EC 1.3.1.25). Catalysed by dihydroxycyclohexadiene carboxylate dehydrogenase: KF947_10590.
  4-Fluorobenzoate => 4-Fluorocyclohexadiene-cis,cis-1,2-diol-1-carboxylate. 4-Fluorobenzoate + NADH + H+ + Oxygen <=> 4-Fluorocyclohexadiene-cis,cis-1,2-diol-1-carboxylate + NAD+ (R08110, EC 1.14.12.10). Catalysed by benzoate/toluate 1,2-dioxygenase subunit alpha: KF947_10575, KF947_10605; benzoate/toluate 1,2-dioxygenase subunit beta: benB.
  4-Fluorocyclohexadiene-cis,cis-1,2-diol-1-carboxylate => 4-Fluorocatechol. 4-Fluorocyclohexadiene-cis,cis-1,2-diol-1-carboxylate + NAD+ <=> 4-Fluorocatechol + NADH + CO2 + H+ (R08113, EC 1.3.1.25). Catalysed by dihydroxycyclohexadiene carboxylate dehydrogenase: KF947_10590.
